One subsystem of C4GEM_v3 (hageman/DigiGEM), a genome-scale metabolic model of an organism or community that the file does not name: 33 reactions.

1. pyruvate dehydrogenase E1 component alpha subunit, mitochondrial, putative, EC 1.2.4.1
   CoA + NAD+ + Pyruvate -> Acetyl-CoA + CO2 + NADH  (mitochondrion)

2. acetyl-CoA synthetase (acetate-CoA ligase), putative, EC 6.2.1.1
   Acetyl adenylate + CoA <-> AMP + Acetyl-CoA  (mitochondrion)

3. acetyl-CoA C-acyltransferase, putative / 3-ketoacyl-CoA thiolase, putative, EC 2.3.1.9
   2 Acetyl-CoA <-> Acetoacetyl-CoA + CoA  (mitochondrion)

4. malate oxidoreductase, putative
   (S)-Malate + NAD+ -> CO2 + NADH + Pyruvate  (cytosol)

5. pyruvate carboxylase
   ATP + HCO3- + Pyruvate -> ADP + Orthophosphate + Oxaloacetate  (cytosol)

6. phosphoenolpyruvate carboxykinase [ATP], putative / PEP carboxykinase, putative / PEPCK, putative, EC 4.1.1.49
   ATP + Oxaloacetate -> ADP + CO2 + Phosphoenolpyruvate  (cytosol)

7. pyruvate kinase, putative, EC 2.7.1.40
   ADP + Phosphoenolpyruvate -> ATP + Pyruvate  (cytosol)

8. L-lactate dehydrogenase, putative, EC 1.1.1.27
   (S)-Lactate + NAD+ <-> H+ + NADH + Pyruvate  (cytosol)

9. phosphoenolpyruvate carboxylase, putative / PEP carboxylase, putative (PPC1), EC 4.1.1.31
   Orthophosphate + Oxaloacetate <-> CO2 + H2O + Phosphoenolpyruvate  (cytosol)

10. pyruvate kinase, putative, EC 2.7.1.40
   NDP + Phosphoenolpyruvate -> Nucleoside triphosphate + Pyruvate  (cytosol)

11. malate dehydrogenase, cytosolic, putative, EC 1.1.1.37
   (S)-Malate + NAD+ <-> H+ + NADH + Oxaloacetate  (cytosol)

12. malate oxidoreductase, putative, EC 1.1.1.39
   (S)-Malate + NADP+ -> CO2 + NADPH + Pyruvate  (plastid)

13. pyruvate phosphate dikinase family protein, EC 2.7.9.1
   ATP + Orthophosphate + Pyruvate -> AMP + Phosphoenolpyruvate + Pyrophosphate  (plastid)

14. pyruvate kinase, putative, EC 2.7.1.40
   ADP + Phosphoenolpyruvate -> ATP + Pyruvate  (plastid)

15. pyruvate dehydrogenase E1 component alpha subunit, chloroplast, EC 1.8.1.4
   CoA + NAD+ + Pyruvate -> Acetyl-CoA + CO2 + NADH  (plastid)

16. acetyl-CoA C-acyltransferase, putative / 3-ketoacyl-CoA thiolase, putative, EC 2.3.1.9
   2 Acetyl-CoA <-> Acetoacetyl-CoA + CoA  (plastid)

17. acetyl-CoA carboxylase 1 (ACC1), EC 6.4.1.2
   ATP + Acetyl-CoA + HCO3- -> ADP + Malonyl-CoA + Orthophosphate  (plastid)

18. 2,3-biphosphoglycerate-independent phosphoglycerate mutase family protein / phosphoglyceromutase family protein, EC 4.1.1.-
   2-Hydroxyethylenedicarboxylate -> CO2 + Pyruvate  (cytosol)

19. acetyl-CoA synthetase (acetate-CoA ligase), putative, EC 6.2.1.1
   Acetyl adenylate + CoA <-> AMP + Acetyl-CoA  (cytosol)

20. acetyl-CoA C-acyltransferase, putative / 3-ketoacyl-CoA thiolase, putative, EC 2.3.1.16
   2 Acetyl-CoA <-> Acetoacetyl-CoA + CoA  (cytosol)

21. acetyl-CoA carboxylase 1 (ACC1), EC 6.4.1.2
   ATP + Acetyl-CoA + HCO3- -> ADP + Malonyl-CoA + Orthophosphate  (cytosol)

22. 2-isopropylmalate synthase, putative, EC 2.3.3.13
   3-Methyl-2-oxobutanoic acid + Acetyl-CoA + H2O -> (2S)-2-Isopropylmalate + CoA  (cytosol)

23. acetyl-CoA C-acyltransferase, putative / 3-ketoacyl-CoA thiolase, putative, EC 2.3.1.9
   2 Acetyl-CoA <-> Acetoacetyl-CoA + CoA  (peroxisome)

24. acetyl-CoA synthetase (acetate-CoA ligase), putative, EC 6.2.1.1
   ATP + Acetate <-> Acetyl adenylate + Pyrophosphate  (mitochondrion)

25. malate dehydrogenase [NAD], mitochondrial, EC 1.1.1.37
   (S)-Malate + NAD+ <-> H+ + NADH + Oxaloacetate  (mitochondrion)

26. malate dehydrogenase [NADP], chloroplast, putative
   (S)-Malate + NADP+ <-> H+ + NADPH + Oxaloacetate  (mitochondrion)

27. malate dehydrogenase [NAD], chloroplast (MDH), EC 1.1.1.37
   (S)-Malate + NAD+ <-> H+ + NADH + Oxaloacetate  (plastid)

28. malate dehydrogenase [NADP], chloroplast, putative
   (S)-Malate + NADP+ <-> H+ + NADPH + Oxaloacetate  (plastid)

29. malate synthase, putative, EC 2.3.3.9
   Acetyl-CoA + Glyoxylate + H2O <-> (S)-Malate + CoA  (peroxisome)

30. malate dehydrogenase, glyoxysomal, putative, EC 1.1.1.37
   (S)-Malate + NAD+ <-> H+ + NADH + Oxaloacetate  (peroxisome)

31. aldehyde dehydrogenase, mitochondrial (ALDH3)
   Acetaldehyde + H2O + NAD+ <-> Acetate + H+ + NADH  (cytosol)

32. hydroxyacylglutathione hydrolase, mitochondrial / glyoxalase II (GLX2-1)
   (R)-S-Lactoylglutathione + H2O -> (R)-Lactate + Glutathione  (cytosol)

33. lactoylglutathione lyase, putative / glyoxalase I, putative
   (R)-S-Lactoylglutathione <-> Glutathione + Methylglyoxal  (cytosol)

Subsystem: Pyruvate metabolism